A KEGG organism pathway
Organism: Mycobacterium tuberculosis EAI5/NITR206 (Prokaryotes > Bacteria > Actinomycetota > Mycobacterium)
Projected from a reference pathway through KEGG orthologs, so not all of it need apply to this organism.

Reactions
  5-Fluoromuconolactone => 2-Maleylacetate. 5-Fluoromuconolactone + H2O <=> 2-Maleylacetate + Hydrofluoric acid (R08120, EC 3.1.1.45). Catalysed by carboxymethylenebutenolidase: J114_14750, J114_10990.
  4-Fluoromuconolactone => 2-Maleylacetate. 4-Fluoromuconolactone + H2O <=> 2-Maleylacetate + Hydrofluoric acid (R08121, EC 3.1.1.45). Catalysed by carboxymethylenebutenolidase: J114_14750, J114_10990.

Compounds on the reference map, across all species
Catechol; 2-Maleylacetate; 2-Chlorobenzoate; 2-Fluorobenzoate; 3-Fluorobenzoate; 4-Chlorobenzoate; 4-Fluorobenzoate; 4-Fluorobenzoyl-CoA; 4-Hydroxybenzoyl-CoA; 3,5-Dibromo-4-hydroxybenzoate; Bromoxynil; 4-Chlorobenzoyl-CoA; 2,4-Dichlorobenzoate; 2,4-Dichlorobenzoyl-CoA; Fluorobenzene; 3,5-Dibromo-4-hydroxybenzamide; 2,6-Dibromophenol; 2,6-Dibromohydroquinone; 2-Bromomaleylacetate; 3-Fluorocatechol; 4-Fluorocatechol; 3-Fluoro-cis,cis-muconate; 2-Fluoro-cis,cis-muconate; 4-Fluoromuconolactone; 5-Fluoromuconolactone; 3-Fluorocyclohexadiene-cis,cis-1,2-diol-1-carboxylate; 5-Fluorocyclohexadiene-cis,cis-1,2-diol-1-carboxylate; 4-Fluorocyclohexadiene-cis,cis-1,2-diol-1-carboxylate; 6-Fluorocyclohexadiene-cis,cis-1,2-diol-1-carboxylate; 2-Fluorocyclohexadiene-cis,cis-1,2-diol-1-carboxylate; 4-Fluorocyclohexadiene-cis,cis-1,2-diol; 1-Fluorocyclohexadiene-cis,cis-1,2-diol

Name of this pathway: Fluorobenzoate degradation - Mycobacterium tuberculosis EAI5/NITR206
KEGG pathway mtue00364
Class: Metabolism > Xenobiotics biodegradation and metabolism

Related pathways
  Benzoate degradation; Dioxin degradation
